One subsystem of 1816695.3 (emmamglass/ProbioticsAndWomensHealth), a genome-scale metabolic model of Bacillus tuaregi: 6 reactions and 9 genes.
The model file names no subsystems; reactions are grouped by the subsystem or pathway that their identifiers have in BiGG, VMH, KEGG or MetaCyc, so a group may be only a fragment of its pathway.
Gene identifiers with a prefix, such as bfx:BC359_05220, appear to be sequence matches in KEGG and can belong to other species.

reaction | equation | compartment | EC | gene rule | PMID
Hexokinase | ATP + D-Glucose ⇌ D-glucose-6-phosphate + ADP + H+ | cytosol | 2.7.1.1, 2.7.1.2 | bfx:BC359_05220 or hor:Hore_16050 or upv:EJN92_03410 | -
Myo-Inositol-1(Or 4)-Monophosphatase | Inositol 3-phosphate + H2O → Phosphate + L-Inositol | cytosol | 3.1.3.25 | bif:N288_08870 | -
Dttp:Alpha-D-Glucose-1-Phosphate Thymidylyltransferase | TTP + Glucose-1-phosphate ⇌ PPi + dTDPglucose | cytosol | 2.7.7.24 | bthv:CQJ30_17825 | -
Dtdp-Glucose 4,6-Dehydratase | dTDPglucose → dTDP-4-oxo-6-deoxy-D-glucose + H2O | cytosol | 4.2.1.46 | baci:B1NLA3E_19915 | -
dTDP-4-dehydro-6-deoxy-D-glucose 3,5-epimerase | dTDP-4-oxo-6-deoxy-D-glucose ⇌ dTDP-4-oxo-L-rhamnose | cytosol | 5.1.3.13 | baci:B1NLA3E_19920 | -
Dtdp-4-Dehydrorhamnose Reductase | dTDP-4-oxo-L-rhamnose + NADPH + H+ ⇌ dTDP-rhamnose + NADP | cytosol | 1.1.1.133 | bthv:CQJ30_17840 or pdh:B9T62_25305 | -

Subsystem: Streptomycin biosynthesis